MetaCyc:L-arginine biosynthesis I (via L-ornithine) in Arabidopsis thaliana
Subsystem of Model Exported from COBRA Toolbox (emilpaulitz/PCM), a genome-scale metabolic model of Arabidopsis thaliana. It holds 4 reactions and 6 genes.

1. CBP synthase (CBPS_h), EC 6.3.5.5
   H2O, water + 2 Adenosine 5-triphosphate + Glutamine + Bicarbonate => 2 Adenosine 5-diphosphate + Orthophosphate + Glutamate + 2 H+, proton + Carbamoyl phosphate  (chloroplast)
   Genes: (lcl_JACEGQ020000010.1_prot_KAH8495099.1_191 or lcl_JACEGQ020000010.1_prot_KAH8495100.1_192) and lcl_JACEGQ020000001.1_prot_KAH8521342.1_3310

2. 2-(Nomega-L-arginino)succinate arginine-lyase (fumarate-forming) (R01086), EC 4.3.2.1
   N-(L-Arginino)succinate <=> L-Arginine + 2 H+, proton + Fumarate  (chloroplast)
   Genes: H0E87_004544

3. Carbamoyl-phosphate:L-ornithine carbamoyltransferase (R01398), EC 2.1.3.3
   L-Ornithine + Carbamoyl phosphate <=> Orthophosphate + L-Citrulline  (chloroplast)
   Genes: H0E87_011291

4. L-Citrulline:L-aspartate ligase (AMP-forming) (R01954), EC 6.3.4.5
   Adenosine 5-triphosphate + Aspartate + L-Citrulline => Diphosphate, Pyrophosphate + Adenosine 5-monophosphate + N-(L-Arginino)succinate  (chloroplast)
   Genes: H0E87_019959

Genes: H0E87_004544, H0E87_011291, H0E87_019959, lcl_JACEGQ020000010.1_prot_KAH8495099.1_191, lcl_JACEGQ020000010.1_prot_KAH8495100.1_192, lcl_JACEGQ020000001.1_prot_KAH8521342.1_3310